Terpenoid backbone biosynthesis in Campylobacter coli 2548
Subsystem of AGORA2 Campylobacter coli 2548, a genome-scale metabolic model of Campylobacter coli 2548, version 2.01. It holds 13 reactions and 8 genes.

- Glyceraldehyde 3-phosphate + H+ + Pyruvate => CO2 + 1-deoxy-D-xylulose 5-phosphate in the cytosol. 1-deoxy-D-xylulose 5-phosphate synthase (EC 4.1.3.37), encoded by 887315.3.862.peg. MetaNetX MNXR55306.
- 1-deoxy-D-xylulose 5-phosphate + H+ + NADPH <=> 2-C-methyl-D-erythritol 4-phosphate + NADP+ in the cytosol. 1-deoxy-D-xylulose reductoisomerase, reversible (EC 1.1.1.267), encoded by CCO105_RS02525 or dxr. MetaNetX MNXR1818.
- 2-C-methyl-D-erythritol 4-phosphate + CTP + H+ => 4-(cytidine 5-diphospho)-2-C-methyl-D-erythritol + Diphosphate in the cytosol. 2-C-methyl-D-erythritol 4-phosphate cytidylyltransferase (EC 2.7.7.60), encoded by CCO105_RS01715. MetaNetX MNXR69431.
- 4-(cytidine 5-diphospho)-2-C-methyl-D-erythritol + ATP => 2-phospho-4-(cytidine 5-diphospho)-2-C-methyl-D-erythritol + ADP + H+ in the cytosol. 4-(cytidine 5-diphospho)-2-C-methyl-D-erythritol kinase (EC 2.7.1.148), encoded by CCO105_RS05745. MetaNetX MNXR1102.
- 2-phospho-4-(cytidine 5-diphospho)-2-C-methyl-D-erythritol => 2-C-methyl-D-erythritol 2,4-cyclodiphosphate + CMP in the cytosol. 2-C-methyl-D-erythritol 2,4-cyclodiphosphate synthase (EC 4.6.1.12), encoded by CCO105_RS01715. MetaNetX MNXR3474.
- 2-C-methyl-D-erythritol 2,4-cyclodiphosphate + NADH => 1-hydroxy-2-methyl-2-(E)-butenyl 4-diphosphate + H2O + NAD+ in the cytosol. 2C-methyl-D-erythritol 2,4 cyclodiphosphate dehydratase (EC 1.17.7.1), encoded by CCO105_RS07910. MetaNetX MNXR55700.
- 1-hydroxy-2-methyl-2-(E)-butenyl 4-diphosphate + H+ + NADH => Dimethylallyl diphosphate + H2O + NAD+ in the cytosol. 1-hydroxy-2-methyl-2-(E)-butenyl 4-diphosphate reductase (dmpp) (EC 1.17.1.2), no gene assigned. MetaNetX MNXR68731.
- Dimethylallyl diphosphate + Leachianone G <=> Diphosphate + Sophoraflavanone G in the cytosol. dimethylallyl-diphosphate:leachianone-G 2-dimethylallyltransferase, encoded by CCO105_RS03915.
- 1-hydroxy-2-methyl-2-(E)-butenyl 4-diphosphate + H+ + NADH => H2O + Isopentenyl diphosphate + NAD+ in the cytosol. 1-hydroxy-2-methyl-2-(E)-butenyl 4-diphosphate reductase (ipdp) (EC 1.17.1.2), no gene assigned. MetaNetX MNXR55660.
- all-trans-Heptaprenyl diphosphate + Isopentenyl diphosphate => all-trans-Octaprenyl diphosphate + Diphosphate in the cytosol. all-trans-Heptaprenyltransferase (EC 2.5.1.90), no gene assigned. MetaNetX MNXR74518.
- all-trans-Hexaprenyl diphosphate + Isopentenyl diphosphate => all-trans-Heptaprenyl diphosphate + Diphosphate in the cytosol. trans-hexaprenyltranstransferase (EC 2.5.1.30), no gene assigned. MetaNetX MNXR69238.
- Farnesyl diphosphate + 3 Isopentenyl diphosphate => all-trans-Hexaprenyl diphosphate + 3 Diphosphate in the cytosol. Hexaprenyl-pyrophosphate-synthase (EC 2.5.1.83), no gene assigned. MetaNetX MNXR57406.
- H2O + O2 + Prenyl-L-cysteine => L-cysteine + Hydrogen peroxide + Prenal in the cytosol. S-prenyl-L-cysteine:oxygen oxidoreductase, encoded by msrA.